A KEGG organism pathway
Organism: Mycobacterium avium subsp. paratuberculosis K-10 (Prokaryotes > Bacteria > Actinomycetota > Mycobacterium)
Projected from a reference pathway through KEGG orthologs, so not all of it need apply to this organism.

## Reaction sequence 1
1) Pyruvate + Thiamin diphosphate => 2-(alpha-Hydroxyethyl)thiamine diphosphate. Pyruvate + Thiamin diphosphate <=> 2-(alpha-Hydroxyethyl)thiamine diphosphate + CO2 (R00014, EC 1.2.4.1). Catalysed by pyruvate dehydrogenase E1 component: aceE (MAP_1994).
2) 2-(alpha-Hydroxyethyl)thiamine diphosphate + Enzyme N6-(lipoyl)lysine <=> [Dihydrolipoyllysine-residue acetyltransferase] S-acetyldihydrolipoyllysine + Thiamin diphosphate (R03270, EC 1.2.4.1). Catalysed by pyruvate dehydrogenase E1 component: aceE.
3) [Dihydrolipoyllysine-residue acetyltransferase] S-acetyldihydrolipoyllysine <=> Acetyl-CoA + Enzyme N6-(dihydrolipoyl)lysine. Acetyl-CoA + Enzyme N6-(dihydrolipoyl)lysine <=> CoA + [Dihydrolipoyllysine-residue acetyltransferase] S-acetyldihydrolipoyllysine (R02569, EC 2.3.1.12). Catalysed by pyruvate dehydrogenase E2 component (dihydrolipoyllysine-residue acetyltransferase): sucB (MAP_1956).
- Alternative to steps 1-3: Pyruvate => Acetyl-CoA. Pyruvate + CoA + NAD+ <=> Acetyl-CoA + CO2 + NADH + H+ (R00209, EC 1.2.1.104). Catalysed by pyruvate dehydrogenase E1 component: aceE; dihydrolipoyl dehydrogenase: MAP_3956; pyruvate dehydrogenase E2 component (dihydrolipoyllysine-residue acetyltransferase): sucB. Alternatively: 2 Reduced ferredoxin + Acetyl-CoA + CO2 + 2 H+ <=> 2 Oxidized ferredoxin + Pyruvate + CoA (R01196, EC 1.2.7.11). Catalysed by 2-oxoglutarate/2-oxoacid ferredoxin oxidoreductase subunit alpha: MAP_2277c; 2-oxoglutarate/2-oxoacid ferredoxin oxidoreductase subunit beta: MAP_2276c.
4) Enzyme N6-(dihydrolipoyl)lysine <=> Enzyme N6-(lipoyl)lysine. Enzyme N6-(dihydrolipoyl)lysine + NAD+ <=> Enzyme N6-(lipoyl)lysine + NADH + H+ (R07618, EC 1.8.1.4). Catalysed by dihydrolipoyl dehydrogenase: MAP_3956.

## Reaction sequence 2
1) Acetyl-CoA <=> Acetyl phosphate. Acetyl-CoA + Orthophosphate <=> CoA + Acetyl phosphate (R00230, EC 2.3.1.8). Catalysed by phosphate acetyltransferase: pta (MAP_3885).
2) Acetyl phosphate <=> Acetate. ATP + Acetate <=> ADP + Acetyl phosphate (R00315, EC 2.7.2.1). Catalysed by acetate kinase: ackA (MAP_3886).

## Reaction sequence 3
1) Phosphoenolpyruvate + CO2 => Oxaloacetate. Orthophosphate + Oxaloacetate <=> H2O + Phosphoenolpyruvate + CO2 (R00345, EC 4.1.1.31). Catalysed by phosphoenolpyruvate carboxylase: ppc (MAP_1169).
2) Oxaloacetate <=> (S)-Malate. (S)-Malate + NAD+ <=> Oxaloacetate + NADH + H+ (R00342, EC 1.1.1.37). Catalysed by malate dehydrogenase: mdh (MAP_2541c).

## Further reactions
- Pyruvate <=> Phosphoenolpyruvate. ATP + Pyruvate + Orthophosphate <=> AMP + Phosphoenolpyruvate + Diphosphate (R00206, EC 2.7.9.1). Catalysed by pyruvate, orthophosphate dikinase: ppdK (MAP_2664).
- Phosphoenolpyruvate => Pyruvate. ATP + Pyruvate <=> ADP + Phosphoenolpyruvate (R00200, EC 2.7.1.40). Catalysed by pyruvate kinase: pykA (MAP_1310).
- Acetyl phosphate => Acetate. Acetyl phosphate + H2O <=> Acetate + Orthophosphate (R00317, EC 3.6.1.7). Catalysed by acylphosphatase: MAP_2991c.
- Acetate <=> Acetyl adenylate. ATP + Acetate <=> Diphosphate + Acetyl adenylate (R00316, EC 6.2.1.1). Catalysed by acetyl-CoA synthetase: acs (MAP_0407c).
- Acetyl adenylate <=> Acetyl-CoA. Acetyl adenylate + CoA <=> AMP + Acetyl-CoA (R00236, EC 6.2.1.1). Catalysed by acetyl-CoA synthetase: acs.
- Acetyl-CoA => Acetoacetyl-CoA. 2 Acetyl-CoA <=> CoA + Acetoacetyl-CoA (R00238, EC 2.3.1.16, 2.3.1.9). Catalysed by acetyl-CoA C-acetyltransferase: MAP_0542c, MAP_0686, fadA (MAP_0789), MAP_0898, MAP_1021c, MAP_1577, fadA (MAP_1714), MAP_2060c, MAP_2384, fadA3 (MAP_2407c), fadA4 (MAP_2436c), fadA2 (MAP_3693).
- Acetyl-CoA => (S)-Malate. (S)-Malate + CoA <=> Acetyl-CoA + H2O + Glyoxylate (R00472, EC 2.3.3.9). Catalysed by malate synthase: glcB (MAP_1549c).
- (S)-Malate <=> Pyruvate. (S)-Malate + NAD+ <=> Pyruvate + CO2 + NADH + H+ (R00214, EC 1.1.1.38). Catalysed by malate dehydrogenase (oxaloacetate-decarboxylating): MAP_2540c.
- Pyruvate => Oxaloacetate. ATP + Pyruvate + HCO3- <=> ADP + Orthophosphate + Oxaloacetate (R00344, EC 6.4.1.1). Catalysed by pyruvate carboxylase: pca (MAP_0294c).
- Pyruvate => Acetate. Pyruvate + Ubiquinone + H2O <=> Acetate + Ubiquinol + CO2 (R03145, EC 1.2.5.1). Catalysed by pyruvate dehydrogenase (quinone): MAP_3255.
- Acetyl-CoA => Malonyl-CoA. ATP + Acetyl-CoA + HCO3- <=> ADP + Orthophosphate + Malonyl-CoA (R00742, EC 6.4.1.2). Catalysed by acetyl-CoA carboxylase biotin carboxyl carrier protein: MAP_3322c; acetyl-CoA/propionyl-CoA/long-chain acyl-CoA carboxylase, biotin carboxylase, biotin carboxyl carrier protein: accA3 (MAP_3404); acetyl-CoA/propionyl-CoA carboxylase carboxyl transferase subunit: accD6 (MAP_2000).
- Acetyl-CoA => alpha-Isopropylmalate. alpha-Isopropylmalate + CoA <=> Acetyl-CoA + 3-Methyl-2-oxobutanoic acid + H2O (R01213, EC 2.3.3.13). Catalysed by 2-isopropylmalate synthase: leuA (MAP_0312).
- Phosphoenolpyruvate => Pyruvate. Nucleoside triphosphate + Pyruvate <=> NDP + Phosphoenolpyruvate (R02320, EC 2.7.1.40). Catalysed by pyruvate kinase: pykA.
- Oxaloacetate <=> Phosphoenolpyruvate. GTP + Oxaloacetate <=> GDP + Phosphoenolpyruvate + CO2 (R00431, EC 4.1.1.32). Catalysed by phosphoenolpyruvate carboxykinase (GTP): pckA (MAP_3646).
- Oxaloacetate <=> Phosphoenolpyruvate. ITP + Oxaloacetate <=> IDP + Phosphoenolpyruvate + CO2 (R00726, EC 4.1.1.32). Catalysed by phosphoenolpyruvate carboxykinase (GTP): pckA.
- (S)-Malate <=> Fumarate. (S)-Malate <=> Fumarate + H2O (R01082, EC 4.2.1.2). Catalysed by fumarate hydratase, class II: fum (MAP_2693).
- (S)-Malate <=> Oxaloacetate. (S)-Malate + FAD <=> Oxaloacetate + FADH2 (R01257, EC 1.1.5.4). Catalysed by malate dehydrogenase (quinone): MAP_2921c.
- (S)-Lactate => Pyruvate. (S)-Lactate + 2 Ferricytochrome c <=> Pyruvate + 2 Ferrocytochrome c + 2 H+ (R00196, EC 1.1.2.3). Catalysed by L-lactate dehydrogenase (cytochrome): lldD2 (MAP_1585c).
- (S)-Lactate => Acetate. (S)-Lactate + Oxygen <=> Acetate + CO2 + H2O (R00319, EC 1.13.12.4). Catalysed by lactate 2-monooxygenase: MAP_2959c, MAP_3486.
- Ethanol <=> Acetaldehyde. Ethanol + NADP+ <=> Acetaldehyde + NADPH + H+ (R00746, EC 1.1.1.2). Catalysed by alcohol dehydrogenase (NADP+): adhC (MAP_3093).
- Acetaldehyde <=> Acetyl-CoA. Acetaldehyde + CoA + NAD+ <=> Acetyl-CoA + NADH + H+ (R00228, EC 1.2.1.10). Catalysed by acetaldehyde dehydrogenase: MAP_0532.
- Acetaldehyde <=> Acetate. Acetaldehyde + NAD+ + H2O <=> Acetate + NADH + H+ (R00710, EC 1.2.1.3). Catalysed by aldehyde dehydrogenase (NAD+): aldA (MAP_0602), aldA (MAP_0755), MAP_1658, MAP_2338, MAP_2583c, MAP_2648c, MAP_3513, MAP_3566, MAP_3662c.
- Acetaldehyde <=> Acetate. Acetaldehyde + NADP+ + H2O <=> Acetate + NADPH + H+ (R00711, EC 1.2.1.-). Catalysed by aldehyde dehydrogenase: MAP_3952.
- Ethanol <=> Acetaldehyde. Ethanol + NAD+ <=> Acetaldehyde + NADH + H+ (R00754, EC 1.1.1.1). Catalysed by S-(hydroxymethyl)glutathione dehydrogenase / alcohol dehydrogenase: adhB (MAP_0595c); alcohol dehydrogenase, propanol-preferring: adhA (MAP_1571).
- (R)-S-Lactoylglutathione => (R)-Lactate. (R)-S-Lactoylglutathione + H2O <=> Glutathione + (R)-Lactate (R01736, EC 3.1.2.6). Catalysed by hydroxyacylglutathione hydrolase: MAP_1051.
- (R)-S-Lactoylglutathione <=> Methylglyoxal. (R)-S-Lactoylglutathione <=> Glutathione + Methylglyoxal (R02530, EC 4.4.1.5). Catalysed by lactoylglutathione lyase: MAP_2029c.

## Compounds on the reference map, across all species
Pyruvate; Acetyl-CoA; Acetate; Oxaloacetate; Succinate; Formate; Thiamin diphosphate; Phosphoenolpyruvate; Malonyl-CoA; Acetaldehyde; Fumarate; (S)-Malate; (S)-Lactate; Acetyl phosphate; (R)-Lactate; Acetoacetyl-CoA; (S)-Lactaldehyde; Ethanol; Methylglyoxal; (R)-Lactaldehyde; (R)-2-Hydroxybutane-1,2,4-tricarboxylate; (R)-2-Ethylmalate; alpha-Isopropylmalate; Acetylenedicarboxylate; (R)-S-Lactoylglutathione; 2-Hydroxyethylenedicarboxylate; 2-(alpha-Hydroxyethyl)thiamine diphosphate; Acetyl adenylate; 2-Propylmalate; Enzyme N6-(lipoyl)lysine; Enzyme N6-(dihydrolipoyl)lysine; [Dihydrolipoyllysine-residue acetyltransferase] S-acetyldihydrolipoyllysine

The pathway described above: Pyruvate metabolism - Mycobacterium avium subsp. paratuberculosis K-10
KEGG pathway mpa00620
Class: Metabolism > Carbohydrate metabolism

## Modules complete in this genome
- Phosphate acetyltransferase-acetate kinase pathway, acetyl-CoA => acetate (M00579)
- CAM (Crassulacean acid metabolism), dark (M00168)
- Pyruvate oxidation, pyruvate => acetyl-CoA (M00307)

## Related pathways
- Glycolysis / Gluconeogenesis; Citrate cycle (TCA cycle); Fatty acid biosynthesis; Alanine, aspartate and glutamate metabolism; Glycine, serine and threonine metabolism; Valine, leucine and isoleucine biosynthesis; Lysine biosynthesis; Glyoxylate and dicarboxylate metabolism; Propanoate metabolism; Butanoate metabolism; Nicotinate and nicotinamide metabolism; Biosynthesis of enediyne antibiotics
